AGORA2 Streptococcus agalactiae FSL S3 005: Drug metabolism
Organism: Streptococcus agalactiae FSL S3 005
171 reactions and 2 genes.

reaction | equation | compartment | EC | gene rule | PMID
1-hydroxy S-ibuprofen beta-glucuronidase | 1-hydroxy S-ibuprofen-glucuronide + H2O => 1-hydroxy S-ibuprofen + D-glucuronate + H+ | cytosol | - | 1154804.3.979_56.peg | -
1-OH-midazolam-glucuronide beta-glucuronidase | 1-OH-midazolam-glucuronide + H2O => 1-OH-midazolam + D-glucuronate | cytosol | - | 1154804.3.979_56.peg | -
2-hydroxy-atorvastatin-acyl-glucuronide beta-glucuronidase | 2-hydroxy-atorvastatin-acyl-glucuronide + H2O => 2-hydroxy-atorvastatin-acid / ortho-hydroxy-atorvastatin acid + D-glucuronate + H+ | cytosol | - | 1154804.3.979_56.peg | -
2-hydroxy-atorvastatin-lactone-glucuronide beta-glucuronidase | 2-hydroxy-atorvastatin-lactone-glucuronide + H2O => 2-hydroxy-atorvastatin-lactone / ortho-hydroxy-atorvastatin lactone + D-glucuronate | cytosol | - | 1154804.3.979_56.peg | -
2-hydroxy-S-ibuprofen beta-glucuronidase | 2-hydroxy S-ibuprofen-glucuronide + H2O => 2-hydroxy-S-ibuprofen + D-glucuronate + H+ | cytosol | - | 1154804.3.979_56.peg | -
2-Hydroxy Carbamazepine Glucuronide beta-glucuronidase | 2-Hydroxy Carbamazepine Glucuronide + H2O => 2-Hydroxycarbamazepine + D-glucuronate | cytosol | - | 1154804.3.979_56.peg | -
2-Hydroxymetronidazole Glucuronide beta-glucuronidase | 2-Hydroxymetronidazole Glucuronide + H2O => 2-Hydroxymetronidazole + D-glucuronate | cytosol | - | 1154804.3.979_56.peg | -
3-hydroxy S-ibuprofen beta-glucuronidase | 3-hydroxy S-ibuprofen-glucuronide + H2O => 3-hydroxy S-ibuprofen + D-glucuronate + H+ | cytosol | - | 1154804.3.979_56.peg | -
3-Hydroxy Carbamazepine Glucuronide beta-glucuronidase | 3-Hydroxy Carbamazepine Glucuronide + H2O => 3-Hydroxycarbamazepine + D-glucuronate | cytosol | - | 1154804.3.979_56.peg | -
3-Hydroxydesloratadine Glucuronide beta-glucuronidase | 3-Hydroxydesloratadine Glucuronide + H2O => 3-Hydroxydesloratadine + D-glucuronate | cytosol | - | 1154804.3.979_56.peg | -
3-Hydroxy N-Desethylamiodarone Glucuronide (3-Hydroxy_MDEA_Glc) (M15) beta-glucuronidase | 3-Hydroxy N-Desethylamiodarone Glucuronide (3-Hydroxy_MDEA_Glc) (M15) + H2O => 3-Hydroxy N-Desethylamiodarone (3-Hydroxy_MDEA) (M8) + D-glucuronate | cytosol | - | 1154804.3.979_56.peg | -
3-Hydroxymorphinan O-Glucuronide beta-glucuronidase | 3-Hydroxymorphinan O-Glucuronide + H2O => 3-Hydroxymorphinan + D-glucuronate | cytosol | - | 1154804.3.979_56.peg | -
4-Dehydroxytempol 1-O-Glucuronide beta-glucuronidase | 4-Dehydroxytempol 1-O-Glucuronide + H2O => 4-Dehydroxytempol + D-glucuronate + H+ | cytosol | - | 1154804.3.979_56.peg | -
4-OH-midazolam-glucuronide beta-glucuronidase | 4-OH-midazolam-glucuronide + H2O => 4-OH-midazolam + D-glucuronate | cytosol | - | 1154804.3.979_56.peg | -
4-Hydroxydiclofenac Glucuronide beta-glucuronidase | 4-Hydroxydiclofenac Glucuronide + H2O => 4-Hydroxydiclofenac + D-glucuronate + H+ | cytosol | - | 1154804.3.979_56.peg | -
4-Hydroxybenzyl Ketoprofen Glucuronide beta-glucuronidase | 4-Hydroxybenzyl Ketoprofen Glucuronide + H2O => 4-Hydroxybenzyl Ketoprofen + D-glucuronate + H+ | cytosol | - | 1154804.3.979_56.peg | -
4-Hydroxy Levamisole Glucuronide beta-glucuronidase | 4-Hydroxy Levamisole Glucuronide + H2O => 4-Hydroxy Levamisole (M1) + D-glucuronate | cytosol | - | 1154804.3.979_56.peg | -
4-Hydroxymethamphetamine Glucuronide beta-glucuronidase | 4-Hydroxymethamphetamine Glucuronide + H2O => 4-Hydroxymethamphetamine + D-glucuronate + H+ | cytosol | - | 1154804.3.979_56.peg | -
4-Hydroxypropranolol Glucuronide beta-glucuronidase | 4-Hydroxypropranolol Glucuronide + H2O => 4-Hydroxypropanolol + D-glucuronate | cytosol | - | 1154804.3.979_56.peg | -
4-Hydroxy Triazolam Glucuronide beta-glucuronidase | 4-Hydroxy Triazolam Glucuronide + H2O => 4-Hydroxytriazolam + D-glucuronate | cytosol | - | 1154804.3.979_56.peg | -
4-Hydroxyvoriconazole Glucuronide beta-glucuronidase | 4-Hydroxyvoriconazole Glucuronide + H2O => 4-Hydroxyvoriconazole + D-glucuronate + H+ | cytosol | - | 1154804.3.979_56.peg | -
5-hydroxy-fluvastatin-glucuronide beta-glucuronidase | 5-hydroxy-fluvastatin-glucuronide + H2O => 5-hydroxy-fluvastatin + D-glucuronate | cytosol | - | 1154804.3.979_56.peg | -
5-Hydroxy-Sulfapyridine-O-Glucuronide beta-glucuronidase | 5-Hydroxy-Sulfapyridine-O-Glucuronide + H2O => 5-Hydroxy-Sulfapyridine + D-glucuronate + H+ | cytosol | - | 1154804.3.979_56.peg | -
6-beta-OH-gliclazide-glucuronide beta-glucuronidase | 6-beta-OH-gliclazide-glucuronide + H2O => 6-beta-OH-gliclazide + D-glucuronate | cytosol | - | 1154804.3.979_56.peg | -
6-hydroxy-fluvastatin-glucuronide beta-glucuronidase | 6-hydroxy-fluvastatin-glucuronide + H2O => 6-hydroxy-fluvastatin + D-glucuronate | cytosol | - | 1154804.3.979_56.peg | -
7-beta-OH-gliclazide beta-glucuronidase | 7-beta-OH-gliclazide-glucuronide + H2O => 7-beta-OH-gliclazide + D-glucuronate | cytosol | - | 1154804.3.979_56.peg | -
7-hydroxy-Efavirenz Glucuronide beta-glucuronidase | 7-hydroxy-Efavirenz Glucuronide + H2O => 7-hydroxy-Efavirenz + D-glucuronate + H+ | cytosol | - | 1154804.3.979_56.peg | -
8 14-Dihydroxyefavirenz Glucuronide beta-glucuronidase | 8,14-Dihydroxyefavirenz Glucuronide + H2O => 8,14-Dihydroxyefavirenz + D-glucuronate + H+ | cytosol | - | 1154804.3.979_56.peg | -
8-hydroxy-Efavirenz Glucuronide beta-glucuronidase | 8-hydroxy-Efavirenz Glucuronide + H2O => 8-hydroxy-Efavirenz + D-glucuronate + H+ | cytosol | - | 1154804.3.979_56.peg | -
Acetaminophen glucuronide beta-glucuronidase | Acetaminophen glucuronide + H2O => acetaminophen/ paracetamol + D-glucuronate | cytosol | - | 1154804.3.979_56.peg | -
Acetaminophen Glucuronide beta-glucuronidase | Acetaminophen Glucuronide + H2O => acetaminophen/ paracetamol + D-glucuronate | cytosol | - | 1154804.3.979_56.peg | -
Acetyl 4-Aminobenzoylglycine Glucuronide beta-glucuronidase | Acetyl 4-Aminobenzoylglycine Glucuronide + H2O => Acetyl 4-Aminobenzoylglycine + D-glucuronate | cytosol | - | 1154804.3.979_56.peg | -
4-Hydroxyalprazolam Glucuronide beta-glucuronidase | 4-Hydroxyalprazolam Glucuronide + H2O => 4-Hydroxyalprazolam + D-glucuronate | cytosol | - | 1154804.3.979_56.peg | -
Alpha-Hydroxyalprazolam Glucuronide beta-glucuronidase | Alpha-Hydroxyalprazolam Glucuronide + H2O => Alpha-Hydroxyalprazolam + D-glucuronate | cytosol | - | 1154804.3.979_56.peg | -
Desmethylalfentanil Glucuronide (AM14 Glucuronide) beta-glucuronidase | Desmethylalfentanil Glucuronide (AM14 Glucuronide) + H2O => Desmethylalfentanil (AM14) + D-glucuronate + H+ | cytosol | - | 1154804.3.979_56.peg | -
AM1c-glucuronide (cyclosporine) beta-glucuronidase | AM1c-glucuronide (cyclosporine) + H2O => AM1c (cyclosporine) + D-glucuronate | cytosol | - | 1154804.3.979_56.peg | -
N-(4-Hydroxyphenyl)Propanamide Glucuronide (AM5 Glucuronide) beta-glucuronidase | N-(4-Hydroxyphenyl)Propanamide Glucuronide (AM5 Glucuronide) + H2O => N-(4-Hydroxyphenyl)Propanamide (AM5) + D-glucuronate + H+ | cytosol | - | 1154804.3.979_56.peg | -
Desmethylnoralfentanil Glucuronide (AM6 Glucuronide) beta-glucuronidase | Desmethylnoralfentanil Glucuronide (AM6 Glucuronide) + H2O => Desmethylnoralfentanil (AM6) + D-glucuronate + H+ | cytosol | - | 1154804.3.979_56.peg | -
Carboxylamiodarone Glucuronide (M19) beta-glucuronidase | Carboxylamiodarone Glucuronide (M19) + H2O => Carboxylamiodarone (M12) + D-glucuronate + H+ | cytosol | - | 1154804.3.979_56.peg | -
Amiodarone Glucuronide (M16) beta-glucuronidase | Amiodarone Glucuronide (M16) + H2O => Amiodarone + D-glucuronate + H+ | cytosol | - | 1154804.3.979_56.peg | -
Amantadine M6 Glucuronide beta-glucuronidase | Amantadine M6 Glucuronide + H2O => Oxidation Product Of M3 M6 + D-glucuronate | cytosol | - | 1154804.3.979_56.peg | -
4-Aminobenzoylglycine Glucuronide beta-glucuronidase | 4-Aminobenzoylglycine Glucuronide + H2O => 4-Aminobenzoylglycine + D-glucuronate | cytosol | - | 1154804.3.979_56.peg | -
atorvastatin-acyl-glucuronide / G2 beta-glucuronidase | atorvastatin-acyl-glucuronide / G2 => atorvastatin-lactone + D-glucuronate | cytosol | - | 1154804.3.979_56.peg | -
atorvastatin-ether-glucuronide -G1 beta-glucuronidase | atorvastatin-ether-glucuronide -G1 + 2 H2O => atorvastatin-acid + 2 D-glucuronate | cytosol | - | 1154804.3.979_56.peg | -
atorvastatin-lactone-ether-glucuronide / G3 beta-glucuronidase | atorvastatin-lactone-ether-glucuronide / G3 + H2O => atorvastatin-lactone + D-glucuronate | cytosol | - | 1154804.3.979_56.peg | -
Bis-(P-Hydroxy-Phenyl)-Pyridyl-2-Methane Glucuronide beta-glucuronidase | Bis-(P-Hydroxy-Phenyl)-Pyridyl-2-Methane Glucuronide + H2O => (Bis-(P-Hydroxyphenyl)-Pyridyl-2-Methane + D-glucuronate + H+ | cytosol | - | 1154804.3.979_56.peg | -
BILR M10 beta-glucuronidase | BILR M10 + H2O => BILR 355 + D-glucuronate + H+ | cytosol | - | 1154804.3.979_56.peg | -
BILR M12 beta-glucuronidase | BILR M12 + H2O => BILR M7 + D-glucuronate + H+ | cytosol | - | 1154804.3.979_56.peg | -
BILR M15 beta-glucuronidase | BILR M15 + H2O => BILR M14 + D-glucuronate + H+ | cytosol | - | 1154804.3.979_56.peg | -
BILR M16 beta-glucuronidase | BILR M16 + H2O => BILR 355 + D-glucuronate + H+ | cytosol | - | 1154804.3.979_56.peg | -
Bosentan Glucuronide beta-glucuronidase | Bosentan Glucuronide + H2O => Bosentan + D-glucuronate + H+ | cytosol | - | 1154804.3.979_56.peg | -
Benzoic Acid Glucuronide beta-glucuronidase | Benzoic Acid Glucuronide + H2O => benzoate + D-glucuronate + H+ | cytosol | - | 1154804.3.979_56.peg | -
S-carboxy ibuprofen beta-glucuronidase | S-carboxy ibuprofen glucuronide + H2O => S-carboxy ibuprofen + D-glucuronate + H+ | cytosol | - | 1154804.3.979_56.peg | -
Carbamazepine Glucuronide beta-glucuronidase | Carbamazepine Glucuronide + H2O => Carbamazepine + D-glucuronate | cytosol | - | 1154804.3.979_56.peg | -
CD6168 Glucuronide beta-glucuronidase | CD6168 Glucuronide + H2O => CD6168 + D-glucuronate + 2 H+ | cytosol | - | 1154804.3.979_56.peg | -
Chloramphenicol 3-Glucuronide beta-glucuronidase | Chloramphenicol 3-Glucuronide + H2O => Chloramphenicol + D-glucuronate | cytosol | - | 1154804.3.979_56.peg | -
Carboxycelecoxib Glucuronide beta-glucuronidase | Carboxycelecoxib Glucuronide + H2O => Carboxycelecoxib + D-glucuronate + H+ | cytosol | - | 1154804.3.979_56.peg | -
Celecoxib Glucuronide beta-glucuronidase | Celecoxib Glucuronide + H2O => Celecoxib + D-glucuronate | cytosol | - | 1154804.3.979_56.peg | -
Clopidogrel Acyl-Beta-D-Glucuronide beta-glucuronidase | Clopidogrel Acyl-Beta-D-Glucuronide + H2O => Clopidogrel Carboxylic Acid + D-glucuronate | cytosol | - | 1154804.3.979_56.peg | -
cerivastatin-M1-glucuronide beta-glucuronidase | cerivastatin-M1-glucuronide + H2O => cerivastatin-M1 + D-glucuronate | cytosol | - | 1154804.3.979_56.peg | -
cerivastatin-M23-glucuronide beta-glucuronidase | cerivastatin-M23-glucuronide + H2O => cerivastatin-M23 + D-glucuronate | cytosol | - | 1154804.3.979_56.peg | -
Deaminated Amiodarone Glucuronide (M14) beta-glucuronidase | Deaminated Amiodarone Glucuronide (M14) + H2O => Deaminated Amiodarone (M5) + D-glucuronate | cytosol | - | 1154804.3.979_56.peg | -
Diclofenac Acyl Glucuronide beta-glucuronidase | Diclofenac Acyl Glucuronide + H2O => Diclofenac + D-glucuronate + H+ | cytosol | - | 1154804.3.979_56.peg | -
Di-N-Desethylamiodarone Glucuronide Conjugate (DDEA_Glc) beta-glucuronidase | Di-N-Desethylamiodarone Glucuronide Conjugate (DDEA_Glc) + H2O => Di-N-Desethylamiodarone (DDEA) + D-glucuronate | cytosol | - | 1154804.3.979_56.peg | -
Desmethylastemozole Glucuronide beta-glucuronidase | Desmethylastemozole Glucuronide + H2O => Desmethylastemizole + D-glucuronate | cytosol | - | 1154804.3.979_56.peg | -
Cytidine Deaminase (Gemcitabine) | Gemcitabine + H2O + H+ => 2,2-Difluorodeoxyuridine + Ammonium | cytosol | - | 1154804.3.349.peg | -
Digoxin 16-Glucuronide beta-glucuronidase | Digoxin 16-Glucuronide + H2O => Digoxin + D-glucuronate + H+ | cytosol | - | 1154804.3.979_56.peg | -
Deleobuvir Glucuronide beta-glucuronidase | Deleobuvir Glucuronide + H2O => Deleobuvir + D-glucuronate + 2 H+ | cytosol | - | 1154804.3.979_56.peg | -
Donepezil Metabolite M11 beta-glucuronidase | Donepezil Metabolite M11 + H2O => 6-O-Desmethyldonepezil + D-glucuronate | cytosol | - | 1154804.3.979_56.peg | -
Donepezil Metabolite M12 beta-glucuronidase | Donepezil Metabolite M12 + H2O => 5-O-Desmethyl Donepezil + D-glucuronate | cytosol | - | 1154804.3.979_56.peg | -
Donepezil Metabolite M13 beta-glucuronidase | Donepezil Metabolite M13 + H2O => Donepezil Metabolite M9 + D-glucuronate | cytosol | - | 1154804.3.979_56.peg | -
Donepezil Metabolite M14 beta-glucuronidase | Donepezil Metabolite M14 + H2O => Donepezil Metabolite M9 + D-glucuronate | cytosol | - | 1154804.3.979_56.peg | -
Etravarine Dihydroxylated Glucuronide beta-glucuronidase | Etravarine Dihydroxylated Glucuronide + H2O => Etravarine Dihydroxylated (M4, M5, M6) + D-glucuronate + H+ | cytosol | - | 1154804.3.979_56.peg | -
Dihydroxyvoriconazole Glucuronide beta-glucuronidase | Dihydroxyvoriconazole Glucuronide + H2O => Dihydroxyvoriconazole + D-glucuronate + H+ | cytosol | - | 1154804.3.979_56.peg | -
Dextrorphan O-Glucuronide beta-glucuronidase | Dextrorphan O-Glucuronide + H2O => Dextrorphan + D-glucuronate + H+ | cytosol | - | 1154804.3.979_56.peg | -
Efavirenz Glucuronide beta-glucuronidase | Efavirenz Glucuronide + H2O => Efavirenz + D-glucuronate + H+ | cytosol | - | 1154804.3.979_56.peg | -
Eltrombopag Glucuronide (M2) beta-glucuronidase | Eltrombopag Glucuronide (M2) + H2O => Eltrombopag + D-glucuronate + H+ | cytosol | - | 1154804.3.979_56.peg | -
Eltrombopag M4 (Glucuronide Conjugate) beta-glucuronidase | Eltrombopag M4 (Glucuronide Conjugate) + H2O => D-glucuronate + H+ + Sb_Y (Intermediate Of M4) | cytosol | - | 1154804.3.979_56.peg | -
Estradiol-17-glucuronide beta-glucuronidase | 17beta-estradiol 3-glucosiduronic acid + H2O => Estradiol c + D-glucuronate + H+ | cytosol | - | 1154804.3.979_56.peg | -
Estriol-16-glucuronide beta-glucuronidase | 16-Glucuronide-estriol + H2O => Estriol c + D-glucuronate + H+ | cytosol | - | 1154804.3.979_56.peg | -
Estrone-3-glucuronide beta-glucuronidase | estrone 3-glucosiduronic acid + H2O => Estrone cytosol + D-glucuronate + H+ | cytosol | - | 1154804.3.979_56.peg | -
Ezetimibe Glucuronide beta-glucuronidase | Ezetimibe Glucuronide + H2O => Ezetimibe + D-glucuronate | cytosol | - | 1154804.3.979_56.peg | -
fluvstatin-glucuronide beta-glucuronidase | fluvstatin-glucuronide + H2O => fluvastatin + D-glucuronate | cytosol | - | 1154804.3.979_56.peg | -
des-isopropyl-dihydro-fluvastatin-tetranor-glucuronide beta-glucuronidase | des-isopropyl-dihydro-fluvastatin-tetranor-glucuronide + H2O => des-isopropyl-dihydro-fluvastatin-tetranor + D-glucuronate | cytosol | - | 1154804.3.979_56.peg | -
Galantamine Glucuronide beta-glucuronidase | Galantamine Glucuronide + H2O => D-glucuronate + Galantamine | cytosol | - | 1154804.3.979_56.peg | -
Gemfibrozil 1-O-Beta-Glucuronide beta-glucuronidase | Gemfibrozil 1-O-Beta-Glucuronide + H2O => D-glucuronate + Gemfibrozil + H+ | cytosol | - | 1154804.3.979_56.peg | -
M3 Glucuronide beta-glucuronidase | M3 Glucuronide + H2O => D-glucuronate + Gemfibrozil M3 (Benzoic Acid Metabolite) + H+ | cytosol | - | 1154804.3.979_56.peg | -
M2 Glucuronide beta-glucuronidase | M2 Glucuronide + H2O => D-glucuronate + Gemfibrozil M2 (Benzyl Alcohol Metabolite) + H+ | cytosol | - | 1154804.3.979_56.peg | -
M1 Glucuronide beta-glucuronidase | M1 Glucuronide + H2O => D-glucuronate + Gemfibrozil M1 (4-Ring Hydroxylated Metabolite) + H+ | cytosol | - | 1154804.3.979_56.peg | -
glucuronide-thiomethyl-acetaminophen conjugate beta-glucuronidase | glucuronide-thiomethyl-acetaminophen conjugate + H2O => D-glucuronate + thiomethyl-conjugate-acetaminophen | cytosol | - | 1154804.3.979_56.peg | -
Hesperetin 3 7-Diglucuronide beta-glucuronidase | H2O + Hesperetin 3,7-Diglucuronide => D-glucuronate + Hesperetin 7-O-Glucuronide (Aglycone Of Hesperidin) | cytosol | - | 1154804.3.979_56.peg | -
Hesperetin 7-O-Glucuronide (Aglycone Of Hesperidin) beta-glucuronidase | H2O + Hesperetin 7-O-Glucuronide (Aglycone Of Hesperidin) => D-glucuronate + Hesperetin | cytosol | - | 1154804.3.979_56.peg | -
Hesperetin 3 7-Diglucuronide beta-glucuronidase | H2O + Hesperetin 3,7-Diglucuronide => D-glucuronate + Hesperetin 3-O-Glucuronide (Aglycone Of Hesperidin) | cytosol | - | 1154804.3.979_56.peg | -
Hesperetin 3-O-Glucuronide (Aglycone Of Hesperidin) beta-glucuronidase | H2O + Hesperetin 3-O-Glucuronide (Aglycone Of Hesperidin) => D-glucuronate + Hesperetin | cytosol | - | 1154804.3.979_56.peg | -
Hesperetin 3-O-Glucuronide 7-Sulfate beta-glucuronidase | H2O + Hesperetin 3-O-Glucuronide 7-Sulfate => D-glucuronate + H+ + Hesperetin 7-O-Sulfate | cytosol | - | 1154804.3.979_56.peg | -
Hesperetin 7-O-Glucuronide 3-Sulfate beta-glucuronidase | H2O + Hesperetin 7-O-Glucuronide 3-Sulfate => D-glucuronate + H+ + Hesperetin 3-O-Sulfate | cytosol | - | 1154804.3.979_56.peg | -
ibuprofen acyl glucuronide beta-glucuronidase | H2O + ibuprofen acyl glucuronide => D-glucuronate + H+ + ibuprofen-S | cytosol | - | 1154804.3.979_56.peg | -
Indomethacin Glucuronide beta-glucuronidase | H2O + Indomethacin Glucuronide => D-glucuronate + H+ + Indomethacin | cytosol | - | 1154804.3.979_56.peg | -
Indanyl Glucuronide M1 beta-glucuronidase | H2O + Indanyl Glucuronide M1 => D-glucuronate + H+ + Indinavir | cytosol | - | 1154804.3.979_56.peg | -
Isosorbide 5-Mononitrate 2-Beta-D-Glucuronide beta-glucuronidase | H2O + Isosorbide 5-Mononitrate 2-Beta-D-Glucuronide => D-glucuronate + Isosorbide 5-Mononitrate | cytosol | - | 1154804.3.979_56.peg | -
Ketoprofen Glucuronide beta-glucuronidase | H2O + Ketoprofen Glucuronide => D-glucuronate + H+ + Ketoprofen (2-(3-Benzoylphenyl)Propionic Acid) | cytosol | - | 1154804.3.979_56.peg | -
Losartan-N1-glucuronide beta-glucuronidase | H2O + Losartan-N1-glucuronide => D-glucuronate + H+ + Losartan | cytosol | - | 1154804.3.979_56.peg | -
Losartan-M4 (glucuronide derivative) beta-glucuronidase | H2O + Losartan-M4 (glucuronide derivative) => D-glucuronate + H+ + Losartan-E3174/ losartan-M6 | cytosol | - | 1154804.3.979_56.peg | -
Losartan-N2-glucuronide / Losartan-M7 beta-glucuronidase | H2O + Losartan-N2-glucuronide / Losartan-M7 => D-glucuronate + H+ + Losartan | cytosol | - | 1154804.3.979_56.peg | -
Midazolam-glucuronide beta-glucuronidase | H2O + Midazolam-Glucuronide => D-glucuronate + H+ + Midazolam | cytosol | - | 1154804.3.979_56.peg | -
Midazolam Glucuronide beta-glucuronidase | H2O + Midazolam Glucuronide => D-glucuronate + Midazolam | cytosol | - | 1154804.3.979_56.peg | -
Misonidazole Glucuronide beta-glucuronidase | H2O + Misonidazole Glucuronide => D-glucuronate + Misonidazole | cytosol | - | 1154804.3.979_56.peg | -
Morphine 3-Glucuronide beta-glucuronidase | H2O + Morphine 3-Glucuronide => D-glucuronate + H+ + Morphine | cytosol | - | 1154804.3.979_56.peg | -
Morphine 6-Glucuronide beta-glucuronidase | H2O + Morphine 6-Glucuronide => D-glucuronate + H+ + Morphine | cytosol | - | 1154804.3.979_56.peg | -
Metronidazole Beta-D-Glucuronide beta-glucuronidase | H2O + Metronidazole Beta-D-Glucuronide => D-glucuronate + Metronidazole | cytosol | - | 1154804.3.979_56.peg | -
Nisoldipine (M5) Glucuronide beta-glucuronidase | H2O + Nisoldipine (M5) Glucuronide => D-glucuronate + H+ + Nisoldipine (M5) | cytosol | - | 1154804.3.979_56.peg | -
Norverapamil Glucuronide beta-glucuronidase | H2O + H+ + Norverapamil Glucuronide => D-glucuronate + Norverapamil | cytosol | - | 1154804.3.979_56.peg | -
N-Hydroxylated Phenacetin Glucuronide beta-glucuronidase | N-Hydroxylated Phenacetin Glucuronide + H2O => N-Hydroxylated Phenacetin + D-glucuronate | cytosol | - | 1154804.3.979_56.peg | -
O-Desmethylepigalantamine Glucuronide beta-glucuronidase | H2O + O-Desmethylepigalantamine Glucuronide => D-glucuronate + O-Desmethylepigalantamine | cytosol | - | 1154804.3.979_56.peg | -
O-Desmethylgalantamine Glucuronide beta-glucuronidase | H2O + O-Desmethylgalantamine Glucuronide => D-glucuronate + O-Desmethylgalantamine | cytosol | - | 1154804.3.979_56.peg | -
Etravarine Monohydroxylated Glucuronide (M7) beta-glucuronidase | H2O + Etravarine Monohydroxylated Glucuronide (M7) => D-glucuronate + H+ + Etravarine Monohydroxylated (M1, M2, M3) | cytosol | - | 1154804.3.979_56.peg | -
Phenobarbital O-Glucuronide beta-glucuronidase | H2O + Phenobarbital O-Glucuronide => D-glucuronate + P-Hydroxyphenobarbital | cytosol | - | 1154804.3.979_56.peg | -
3-(3-Hydroxyphenyl)Propionate Glucuronide beta-glucuronidase | H2O + 3-(3-Hydroxyphenyl)Propionate Glucuronide => D-glucuronate + p-hydroxyphenylpropionic acid | cytosol | - | 1154804.3.979_56.peg | -
Phenacetin Glucuronide beta-glucuronidase | H2O + Phenacetin Glucuronide => N-Hydroxylated Phenacetin + D-glucuronate | cytosol | - | 1154804.3.979_56.peg | -
Probenecid Acyl Beta-D-Glucuronide beta-glucuronidase | H2O + Probenecid Acyl Beta-D-Glucuronide => D-glucuronate + H+ + Probenecid | cytosol | - | 1154804.3.979_56.peg | -
Prontosil Glucuronide beta-glucuronidase | H2O + Prontosil Glucuronide => D-glucuronate + Prontosil | cytosol | - | 1154804.3.979_56.peg | -
Propranolol Glucuronide beta-glucuronidase | H2O + Propranolol Glucuronide => D-glucuronate + Propranolol | cytosol | - | 1154804.3.979_56.peg | -
Paroxetine Mii Glucuronide beta-glucuronidase | H2O + Paroxetine Mii Glucuronide => D-glucuronate + H+ + Paroxetine Mii | cytosol | - | 1154804.3.979_56.peg | -
Paroxetine Mi Glucuronide beta-glucuronidase | H2O + Paroxetine Mi Glucuronide => D-glucuronate + H+ + Paroxetine Mi | cytosol | - | 1154804.3.979_56.peg | -
pitavastatin-glucuronide beta-glucuronidase | 2 H2O + pitavastatin-glucuronide => 2 D-glucuronate + 2 H+ + pitavastatin | cytosol | - | 1154804.3.979_56.peg | -
pravastatin glucuronide beta-glucuronidase | H2O + pravastatin glucuronide => D-glucuronate + pravastatin | cytosol | - | 1154804.3.979_56.peg | -
Lactam N-Glucuronide Of R406 beta-glucuronidase | H2O + Lactam N-Glucuronide Of R406 => D-glucuronate + H+ + R406 | cytosol | - | 1154804.3.979_56.peg | -
Glucuronide R529 beta-glucuronidase | H2O + Glucuronide R529 => D-glucuronate + H+ + R529 | cytosol | - | 1154804.3.979_56.peg | -
Regorafenib-glucuronide beta-glucuronidase | H2O + regorafenib-N-ß-glucuronide => D-glucuronate + H+ + Regorafenib | cytosol | - | 1154804.3.979_56.peg | -
Repaglinide Acyl-Beta-D-Glucuronide beta-glucuronidase | H2O + Repaglinide Acyl-Beta-D-Glucuronide => D-glucuronate + H+ + Repaglinide | cytosol | - | 1154804.3.979_56.peg | -
SKF 104557 Carbamyl Glucuronide beta-glucuronidase | H2O + SKF 104557 Carbamyl Glucuronide => CO2 + D-glucuronate + H+ + SKF 104557 (N-Despropyl Ropinirole) | cytosol | - | 1154804.3.979_56.peg | -
SKF 96990 Glucuronide beta-glucuronidase | H2O + SKF 96990 Glucuronide => D-glucuronate + SKF 96990 | cytosol | - | 1154804.3.979_56.peg | -
SKF 89124 Glucuronide beta-glucuronidase | H2O + SKF 89124 Glucuronide => D-glucuronate + Hydroxy Ropinirole | cytosol | - | 1154804.3.979_56.peg | -
rosuvastatin-glucuronide beta-glucuronidase | 2 H2O + rosuvastatin-glucuronide => 2 D-glucuronate + 2 H+ + rosuvastatin | cytosol | - | 1154804.3.979_56.peg | -
R-6-Hydroxywarfarin Glucuronate beta-glucuronidase | R-6-Hydroxywarfarin Glucuronate + H2O => R-6-Hydroxywarfarin + D-glucuronate + 2 H+ | cytosol | - | 1154804.3.979_56.peg | -
R-7-Hydroxy Warfarin Glucuronate beta-glucuronidase | R-7-Hydroxy Warfarin Glucuronate + H2O => R-7-Hydroxywarfarin + D-glucuronate + 2 H+ | cytosol | - | 1154804.3.979_56.peg | -
R-8-Hydroxywarfarin Glucuronate beta-glucuronidase | R-8-Hydroxywarfarin Glucuronate + H2O => R-8-Hydroxywarfarin + D-glucuronate + 2 H+ | cytosol | - | 1154804.3.979_56.peg | -
SCH 488128 beta-glucuronidase | H2O + SCH 488128 => Ezetimibe + D-glucuronate | cytosol | - | 1154804.3.979_56.peg | -
SCH 57871 Glucuronide beta-glucuronidase | H2O + SCH 57871 Glucuronide => D-glucuronate + SCH 57871 | cytosol | - | 1154804.3.979_56.peg | -
Nw 1689 Acyl Glucuronide beta-glucuronidase | H2O + Nw 1689 Acyl Glucuronide => D-glucuronate + H+ + Nw 1689 (N-Dealkylated Safinamide) | cytosol | - | 1154804.3.979_56.peg | -
Sulfathiazole Glucuronide beta-glucuronidase | H2O + Sulfathiazole Glucuronide => D-glucuronate + Sulfathiazole | cytosol | - | 1154804.3.979_56.peg | -
simvastatin-acyl-glucuronide beta-glucuronidase | H2O + simvastatin-acyl-glucuronide => D-glucuronate + H+ + simvastatin dihydroxy acid form | cytosol | - | 1154804.3.979_56.peg | -
2-Sulfamoylacetylphenol Glucuronide beta-glucuronidase | H2O + 2-Sulfamoylacetylphenol Glucuronide => D-glucuronate + H+ + 2-Sulfamoylacetylphenol | cytosol | - | 1154804.3.979_56.peg | -
SN38 glucuronide beta-glucuronidase | H2O + SN38 glucuronide => D-glucuronate + H+ + SN-38 | cytosol | - | 1154804.3.979_56.peg | -
Sulfinpyrazone Glucuronide beta-glucuronidase | H2O + Sulfinpyrazone Glucuronide => D-glucuronate + Sulfinpyrazone | cytosol | - | 1154804.3.979_56.peg | -
Sulfinpyrazone Sulfone Glucuronide beta-glucuronidase | H2O + Sulfinpyrazone Sulfone Glucuronide => D-glucuronate + Sulfinpyrazone Sulfone | cytosol | - | 1154804.3.979_56.peg | -
Sitagliptin M3 (Ether Glucuronide Conjugate Of A Hydroxylated Derivative) beta-glucuronidase | H2O + Sitagliptin M3 (Ether Glucuronide Conjugate Of A Hydroxylated Derivative) => D-glucuronate + Sitagliptin | cytosol | - | 1154804.3.979_56.peg | -
Sitagliptin M4 (N-Carbomyl Glucuronide Conjugate) beta-glucuronidase | H2O + H+ + Sitagliptin M4 (N-Carbomyl Glucuronide Conjugate) => CO2 + D-glucuronate + Sitagliptin | cytosol | - | 1154804.3.979_56.peg | -
S-4-Hydroxywarfarin Glucuronate beta-glucuronidase | S-4-Hydroxywarfarin Glucuronate + H2O => S-4-Hydroxywarfarin + D-glucuronate + 2 H+ | cytosol | - | 1154804.3.979_56.peg | -
S-6-Hydroxywarfarin Glucuronate beta-glucuronidase | S-6-Hydroxywarfarin Glucuronate + H2O => S-6-Hydroxywarfarin + D-glucuronate + 2 H+ | cytosol | - | 1154804.3.979_56.peg | -
N-(2-Methyl-3-Chlorophenyl)-Anthranilic Acid beta-glucuronidase | H2O + N-(2-Methyl-3-Chlorophenyl)-Anthranilic Acid => D-glucuronate + H+ + Tolfenamic Acid | cytosol | - | 1154804.3.979_56.peg | -
Troglitazone Glucuronide beta-glucuronidase | H2O + Troglitazone Glucuronide => D-glucuronate + Troglitazone | cytosol | - | 1154804.3.979_56.peg | -
N-(2-Hydroxymethyl-3-Chlorophenyl)-Anthranilic Acid beta-glucuronidase | H2O + N-(2-Hydroxymethyl-3-Chlorophenyl)-Anthranilic Acid => D-glucuronate + H+ + Tolfenamic Acid 2 | cytosol | - | 1154804.3.979_56.peg | -
N-(2-Hydroxymethyl-3-Chloro-4-Hydroxyphenyl)-Anthranilic Acid beta-glucuronidase | H2O + N-(2-Hydroxymethyl-3-Chloro-4-Hydroxyphenyl)-Anthranilic Acid => D-glucuronate + H+ + Tolfenamic Acid 2A | cytosol | - | 1154804.3.979_56.peg | -
N-(2-Formyl-3-Chlorophenyl) Anthranilic Acid beta-glucuronidase | H2O + N-(2-Formyl-3-Chlorophenyl) Anthranilic Acid => D-glucuronate + H+ + Tolfenamic Acid 3 | cytosol | - | 1154804.3.979_56.peg | -
Tolfenamic Acid M4A beta-glucuronidase | H2O + Tolfenamic Acid M4A => D-glucuronate + H+ + Tolfenamic Acid 1A | cytosol | - | 1154804.3.979_56.peg | -
N-(2-Methyl-3- Chloro-4-Hydroxyphenyl)-Anthranilic Acid beta-glucuronidase | H2O + N-(2-Methyl-3- Chloro-4-Hydroxyphenyl)-Anthranilic Acid => D-glucuronate + H+ + Tolfenamic Acid 1A | cytosol | - | 1154804.3.979_56.peg | -
Tolfenamic Acid M5A beta-glucuronidase | H2O + Tolfenamic Acid M5A => D-glucuronate + Tolfenamic Acid 1B | cytosol | - | 1154804.3.979_56.peg | -
Tolfenamic Acid M5B beta-glucuronidase | H2O + Tolfenamic Acid M5B => D-glucuronate + N-(2-Methyl-3-Chloro-5-Hydroxyphenyl)-Anthranilic Acid | cytosol | - | 1154804.3.979_56.peg | -
N-(2-Methyl-3-Chloro-5-Hydroxyphenyl)-Anthranilic Acid beta-glucuronidase | H2O + N-(2-Methyl-3-Chloro-5-Hydroxyphenyl)-Anthranilic Acid => D-glucuronate + H+ + Tolfenamic Acid 1B | cytosol | - | 1154804.3.979_56.peg | -
N-(2-Carboxy-3-Chlorophenyl)-Anthranilic Acid beta-glucuronidase | H2O + N-(2-Carboxy-3-Chlorophenyl)-Anthranilic Acid => D-glucuronate + H+ + Tolfenamic Acid 4 | cytosol | - | 1154804.3.979_56.peg | -
N-(2-Methyl-3-Chloro-4-Metoxyphenyl)-Anthranilic Acid beta-glucuronidase | H2O + N-(2-Methyl-3-Chloro-4-Metoxyphenyl)-Anthranilic Acid => D-glucuronate + H+ + Tolfenamic Acid 1X | cytosol | - | 1154804.3.979_56.peg | -
Telmisartan Glucuronide beta-glucuronidase | H2O + Telmisartan Glucuronide => D-glucuronate + H+ + Telmisartan | cytosol | - | 1154804.3.979_56.peg | -
Tolcapone N-Acetyl Amino Glucuronide beta-glucuronidase | H2O + Tolcapone N-Acetyl Amino Glucuronide => D-glucuronate + Tolcapone N-Acetyl Amino Metabolite | cytosol | - | 1154804.3.979_56.peg | -
Tolcapone Amine Glucuronide beta-glucuronidase | H2O + Tolcapone Amine Glucuronide => D-glucuronate + Tolcapone Amine Derivative | cytosol | - | 1154804.3.979_56.peg | -
Tolcapone 3-Beta-D-Glucuronide beta-glucuronidase | H2O + Tolcapone 3-Beta-D-Glucuronide => D-glucuronate + Tolcapone | cytosol | - | 1154804.3.979_56.peg | -
Tempol 1-O-Glucuronide And 4-O-Glucoside beta-glucuronidase | H2O + Tempol 1-O-Glucuronide And 4-O-Glucoside => D-glucuronate + H+ + Tempol 4-O-Glucoside | cytosol | - | 1154804.3.979_56.peg | -
Tempol 4-O-Glucuronide beta-glucuronidase | H2O + Tempol 4-O-Glucuronide => D-glucuronate + H+ + Tempol Hydroxylamine | cytosol | - | 1154804.3.979_56.peg | -
thiomethyl-sulphoxide-acetaminophen-glucuronide beta-glucuronidase | H2O + thiomethyl-sulphoxide-acetaminophen-glucuronide => D-glucuronate + thiomethyl-sulphoxide-conjugate-acetaminophen | cytosol | - | 1154804.3.979_56.peg | -
Eltrombopag M3 (Glucuronide Conjugate) beta-glucuronidase | 2 S-Adenosyl-L-homocysteine + Eltrombopag M3 (Glucuronide Conjugate) + 4 H+ + 2 NADH => 2 S-Adenosyl-L-methionine + D-glucuronate + 2 NAD+ + Sb-611855 (Intermediate Of M3) | cytosol | - | 1154804.3.979_56.peg | -
glucuronide-conjugate of 3-methoxy-acetaminophen beta-glucuronidase | S-Adenosyl-L-methionine + glucuronide-conjugate of 3-methoxy-acetaminophen + H2O => 3-methoxy-acetaminophen + S-Adenosyl-L-homocysteine + D-glucuronate + H+ | cytosol | - | 1154804.3.979_56.peg | -